One subsystem of AGORA2 Escherichia coli 88 1467, a genome-scale metabolic model of Escherichia coli 88 1467, version 2.01: 18 reactions and 25 genes.

1. 5-Hydroxy-L-Tryptophan Decarboxy-Lyase, EC 4.1.1.28
   5-hydroxy-L-tryptophan + H+ => CO2 + Serotonin  (cytosol)
   Genes: BD99_RS02085 or WP_001005582.1

2. 5-Hydroxykynurenamine Decarboxy-Lyase, EC 4.1.1.28
   5-hydroxykynurenine + H+ => 5-Hydroxykynurenamine + CO2  (cytosol)
   Genes: BD99_RS02085 or WP_001005582.1

3. Acetyl Coenzyme A C-Acetyltransferase, EC 2.3.1.9
   2 Acetyl-CoA <=> Acetoacetyl-CoA + CoA  (cytosol)
   Genes: (BD99_RS02645 or BD99_RS10115) or (WP_000656027.1 or BD99_RS07685 or BD99_RS10115 or BD99_RS02645)

4. anthranilate synthase, EC 4.1.3.27
   chorismate + L-glutamine => anthranilate + L-glutamate + H+ + Pyruvate  (cytosol)
   Genes: 1005396.3.1885_2_5.peg or 1005396.3.1886_1.peg

5. anthranilate phosphoribosyltransferase, EC 2.4.2.18
   anthranilate + 5-Phospho-alpha-D-ribose 1-diphosphate => Diphosphate + N-(5-Phospho-D-ribosyl)anthranilate  (cytosol)
   Genes: 1005396.3.1885_2_5.peg

6. phosphoribosylanthranilate isomerase, EC 5.3.1.24
   N-(5-Phospho-D-ribosyl)anthranilate <=> 1-(2-Carboxyphenylamino)-1-deoxy-D-ribulose 5-phosphate  (cytosol)
   Genes: 1005396.3.1884_9_6.peg

7. indole-3-glycerol-phosphate synthase, EC 4.1.1.48
   1-(2-Carboxyphenylamino)-1-deoxy-D-ribulose 5-phosphate + H+ => C-(3-Indolyl)-glycerol 3-phosphate + CO2 + H2O  (cytosol)
   Genes: 1005396.3.1884_9_6.peg

8. tryptophan synthase (indoleglycerol phosphate), EC 4.2.1.20
   C-(3-Indolyl)-glycerol 3-phosphate + L-serine => Glyceraldehyde 3-phosphate + H2O + L-tryptophan  (cytosol)
   Genes: 1005396.3.1882_10.peg or 1005396.3.1883_11.peg

9. (1S,2R)-1-C-(indol-3-yl)glycerol 3-phosphate, EC 4.2.1.20
   C-(3-Indolyl)-glycerol 3-phosphate <=> Glyceraldehyde 3-phosphate + Indole  (cytosol)
   Genes: (BD99_RS16045 and BD99_RS16040) or BD99_RS21920

10. tryptophan synthase (indole), EC 4.2.1.122, 4.2.1.20
   Indole + L-serine => H2O + L-tryptophan  (cytosol)
   Genes: (BD99_RS16045 and BD99_RS16040) or BD99_RS21920

11. L-Tryptophan Decarboxy-Lyase, EC 4.1.1.28
   H+ + L-tryptophan => CO2 + Tryptamine  (cytosol)
   Genes: BD99_RS02085 or WP_001005582.1

12. Tryptophan 2-monooxygenase, EC 1.13.12.3
   O2 + L-tryptophan => CO2 + H2O + Indole-3-acetamide  (cytosol)

13. Tryptophanase (L-tryptophan) irreversible
   H2O + L-tryptophan => Indole + Ammonium + Pyruvate  (cytosol)

14. anthranilate synthase 2, EC 4.1.3.27
   chorismate + Ammonium => anthranilate + H2O + H+ + Pyruvate  (cytosol)
   Genes: (BD99_RS16025 and BD99_RS16030) or (WP_000052201.1 or BD99_RS22105)

15. 5-(2-Formylethyl)-4,6-dihydroxypicolinate: NADP+ Oxidoreductase
   5-(beta-Formylethyl)-4,6-dihydroxypicolinate + H2O + NADP+ <=> 5-(beta-Carboxyethyl)-4,6-dihydroxypicolinate + 2 H+ + NADPH  (cytosol)
   Genes: BD99_RS04980 or WP_000799956.1

16. 5-(2-Formylethyl)-4,6-dihydroxypicolinate: NAD+ Oxidoreductase
   5-(beta-Formylethyl)-4,6-dihydroxypicolinate + H2O + NAD+ <=> 5-(beta-Carboxyethyl)-4,6-dihydroxypicolinate + 2 H+ + NADH  (cytosol)
   Genes: BD99_RS04980 or WP_000799956.1

17. Catalase, EC 1.11.1.6
   2 3-hydroxyanthranilate + 4 O2 => Cinnavalininate + 2 Hydrogen peroxide + 4 H+ + 2 superoxide  (cytosol)
   Genes: WP_000488340.1 or BD99_RS24675 or BD99_RS02150 or BD99_RS13720

18. Picolinic Acid Decarboxylase, EC 4.1.1.45
   cis,cis-2-amino-3-(3-oxoprop-1-enyl)but-2-enedioate + H+ => 2-aminomuconate 6-semialdehyde(1-) + CO2  (cytosol)
   Genes: WP_072142000.1

Subsystem: Tryptophan metabolism